One subsystem of Stanieria-Cyanosphaera (paromita98/RECONSTRUCTION-OF-GENOME-SCALE-METABOLIC-MODEL), a genome-scale metabolic model of Stanieria cyanosphaera: 3 reactions.

1. Sulfur:oxygen oxidoreductase, EC 1.13.11.18
   H2O + O2 + S => H+ + Sulfite  (cytosol)

2. S-sulfanylglutathione:oxygen oxidoreductase, EC 1.13.11.18
   H2O + O2 + S-Sulfanylglutathione => 2 H+ + GSH + Sulfite  (cytosol)

3. R08677, EC 1.13.11.18
   H+ + GSH + S <=> S-Sulfanylglutathione  (cytosol)

Subsystem: sulfide oxidation III (to sulfite)